A KEGG organism pathway
Organism: Desulfovibrio fairfieldensis (Prokaryotes > Bacteria > Thermodesulfobacteriota > Desulfovibrio) (part 1 of 6)
Derived from the reference map by orthology, which does not show that the pathway is active here.

Reaction sequence 1:
Step 1: Acetyl-[acyl-carrier protein] + Malonyl-[acyl-carrier protein] <=> Acetoacetyl-[acp]. Acetyl-[acyl-carrier protein] + Malonyl-[acyl-carrier protein] <=> Acetoacetyl-[acp] + CO2 + Acyl-carrier protein (R04355, EC 2.3.1.179). Catalysed by 3-oxoacyl-[acyl-carrier-protein] synthase II: AXF13_02840, AXF13_03855.
Step 2: Acetoacetyl-[acp] <=> (3R)-3-Hydroxybutanoyl-[acyl-carrier protein]. (3R)-3-Hydroxybutanoyl-[acyl-carrier protein] + NADP+ <=> Acetoacetyl-[acp] + NADPH + H+ (R04533, EC 1.1.1.100). Catalysed by 3-oxoacyl-[acyl-carrier protein] reductase: AXF13_01045, AXF13_03865, AXF13_13945.
Step 3: (3R)-3-Hydroxybutanoyl-[acyl-carrier protein] <=> But-2-enoyl-[acyl-carrier protein]. (3R)-3-Hydroxybutanoyl-[acyl-carrier protein] <=> But-2-enoyl-[acyl-carrier protein] + H2O (R04428, EC 4.2.1.59). Catalysed by 3-hydroxyacyl-[acyl-carrier-protein] dehydratase: AXF13_10215.
Step 4: But-2-enoyl-[acyl-carrier protein] <=> Butyryl-[acp]. Butyryl-[acp] + NAD+ <=> But-2-enoyl-[acyl-carrier protein] + NADH + H+ (R04429, EC 1.3.1.9). Catalysed by enoyl-[acyl-carrier protein] reductase I: AXF13_07730. Alternatively: Butyryl-[acp] + NADP+ <=> But-2-enoyl-[acyl-carrier protein] + NADPH + H+ (R04430, EC 1.3.1.10). Catalysed by enoyl-[acyl-carrier protein] reductase I: AXF13_07730.
Step 5: Butyryl-[acp] + Malonyl-[acyl-carrier protein] <=> 3-Oxohexanoyl-[acp]. Butyryl-[acp] + Malonyl-[acyl-carrier protein] <=> 3-Oxohexanoyl-[acp] + CO2 + Acyl-carrier protein (R04952, EC 2.3.1.179). Catalysed by 3-oxoacyl-[acyl-carrier-protein] synthase II: AXF13_02840, AXF13_03855.
Step 6: 3-Oxohexanoyl-[acp] <=> (3R)-3-Hydroxyhexanoyl-[acyl-carrier protein]. (3R)-3-Hydroxyhexanoyl-[acyl-carrier protein] + NADP+ <=> 3-Oxohexanoyl-[acp] + NADPH + H+ (R04953, EC 1.1.1.100). Catalysed by 3-oxoacyl-[acyl-carrier protein] reductase: AXF13_01045, AXF13_03865, AXF13_13945.
Step 7: (3R)-3-Hydroxyhexanoyl-[acyl-carrier protein] <=> trans-Hex-2-enoyl-[acp]. (3R)-3-Hydroxyhexanoyl-[acyl-carrier protein] <=> trans-Hex-2-enoyl-[acp] + H2O (R04954, EC 4.2.1.59). Catalysed by 3-hydroxyacyl-[acyl-carrier-protein] dehydratase: AXF13_10215.
Step 8: trans-Hex-2-enoyl-[acp] <=> Hexanoyl-[acp]. Hexanoyl-[acp] + NAD+ <=> trans-Hex-2-enoyl-[acp] + NADH + H+ (R04955, EC 1.3.1.9). Catalysed by enoyl-[acyl-carrier protein] reductase I: AXF13_07730. Alternatively: Hexanoyl-[acp] + NADP+ <=> trans-Hex-2-enoyl-[acp] + NADPH + H+ (R04956, EC 1.3.1.10). Catalysed by enoyl-[acyl-carrier protein] reductase I: AXF13_07730.
Step 9: Hexanoyl-[acp] + Malonyl-[acyl-carrier protein] <=> 3-Oxooctanoyl-[acp]. Hexanoyl-[acp] + Malonyl-[acyl-carrier protein] <=> 3-Oxooctanoyl-[acp] + CO2 + Acyl-carrier protein (R04957, EC 2.3.1.179). Catalysed by 3-oxoacyl-[acyl-carrier-protein] synthase II: AXF13_02840, AXF13_03855.
Step 10: 3-Oxooctanoyl-[acp] <=> (3R)-3-Hydroxyoctanoyl-[acyl-carrier protein]. (3R)-3-Hydroxyoctanoyl-[acyl-carrier protein] + NADP+ <=> 3-Oxooctanoyl-[acp] + NADPH + H+ (R04536, EC 1.1.1.100). Catalysed by 3-oxoacyl-[acyl-carrier protein] reductase: AXF13_01045, AXF13_03865, AXF13_13945.
Step 11: (3R)-3-Hydroxyoctanoyl-[acyl-carrier protein] <=> trans-Oct-2-enoyl-[acp]. (3R)-3-Hydroxyoctanoyl-[acyl-carrier protein] <=> trans-Oct-2-enoyl-[acp] + H2O (R04537, EC 4.2.1.59). Catalysed by 3-hydroxyacyl-[acyl-carrier-protein] dehydratase: AXF13_10215.
Step 12: trans-Oct-2-enoyl-[acp] <=> Octanoyl-[acp]. Octanoyl-[acp] + NAD+ <=> trans-Oct-2-enoyl-[acp] + NADH + H+ (R04958, EC 1.3.1.9). Catalysed by enoyl-[acyl-carrier protein] reductase I: AXF13_07730. Alternatively: Octanoyl-[acp] + NADP+ <=> trans-Oct-2-enoyl-[acp] + NADPH + H+ (R04959, EC 1.3.1.10). Catalysed by enoyl-[acyl-carrier protein] reductase I: AXF13_07730.
Step 13: Octanoyl-[acp] + Malonyl-[acyl-carrier protein] <=> 3-Oxodecanoyl-[acp]. Octanoyl-[acp] + Malonyl-[acyl-carrier protein] <=> 3-Oxodecanoyl-[acp] + CO2 + Acyl-carrier protein (R04960, EC 2.3.1.179). Catalysed by 3-oxoacyl-[acyl-carrier-protein] synthase II: AXF13_02840, AXF13_03855.
Step 14: 3-Oxodecanoyl-[acp] <=> (3R)-3-Hydroxydecanoyl-[acyl-carrier protein]. (3R)-3-Hydroxydecanoyl-[acyl-carrier protein] + NADP+ <=> 3-Oxodecanoyl-[acp] + NADPH (R04534, EC 1.1.1.100). Catalysed by 3-oxoacyl-[acyl-carrier protein] reductase: AXF13_01045, AXF13_03865, AXF13_13945.
Step 15: (3R)-3-Hydroxydecanoyl-[acyl-carrier protein] <=> trans-Dec-2-enoyl-[acp]. (3R)-3-Hydroxydecanoyl-[acyl-carrier protein] <=> trans-Dec-2-enoyl-[acp] + H2O (R04535, EC 4.2.1.59). Catalysed by 3-hydroxyacyl-[acyl-carrier-protein] dehydratase: AXF13_10215.
Step 16: trans-Dec-2-enoyl-[acp] <=> Decanoyl-[acp]. Decanoyl-[acp] + NAD+ <=> trans-Dec-2-enoyl-[acp] + NADH + H+ (R04961, EC 1.3.1.9). Catalysed by enoyl-[acyl-carrier protein] reductase I: AXF13_07730. Alternatively: Decanoyl-[acp] + NADP+ <=> trans-Dec-2-enoyl-[acp] + NADPH + H+ (R04962, EC 1.3.1.10). Catalysed by enoyl-[acyl-carrier protein] reductase I: AXF13_07730.
Step 17: Decanoyl-[acp] + Malonyl-[acyl-carrier protein] <=> 3-Oxododecanoyl-[acp]. Decanoyl-[acp] + Malonyl-[acyl-carrier protein] <=> 3-Oxododecanoyl-[acp] + CO2 + Acyl-carrier protein (R04963, EC 2.3.1.179). Catalysed by 3-oxoacyl-[acyl-carrier-protein] synthase II: AXF13_02840, AXF13_03855.
Step 18: 3-Oxododecanoyl-[acp] <=> (3R)-3-Hydroxydodecanoyl-[acyl-carrier protein]. (3R)-3-Hydroxydodecanoyl-[acyl-carrier protein] + NADP+ <=> 3-Oxododecanoyl-[acp] + NADPH + H+ (R04964, EC 1.1.1.100). Catalysed by 3-oxoacyl-[acyl-carrier protein] reductase: AXF13_01045, AXF13_03865, AXF13_13945.
Step 19: (3R)-3-Hydroxydodecanoyl-[acyl-carrier protein] <=> trans-Dodec-2-enoyl-[acp]. (3R)-3-Hydroxydodecanoyl-[acyl-carrier protein] <=> trans-Dodec-2-enoyl-[acp] + H2O (R04965, EC 4.2.1.59). Catalysed by 3-hydroxyacyl-[acyl-carrier-protein] dehydratase: AXF13_10215.
Step 20: trans-Dodec-2-enoyl-[acp] <=> Dodecanoyl-[acyl-carrier protein]. Dodecanoyl-[acyl-carrier protein] + NAD+ <=> trans-Dodec-2-enoyl-[acp] + NADH + H+ (R04724, EC 1.3.1.9). Catalysed by enoyl-[acyl-carrier protein] reductase I: AXF13_07730. Alternatively: Dodecanoyl-[acyl-carrier protein] + NADP+ <=> trans-Dodec-2-enoyl-[acp] + NADPH + H+ (R04725, EC 1.3.1.10). Catalysed by enoyl-[acyl-carrier protein] reductase I: AXF13_07730.
Step 21: Dodecanoyl-[acyl-carrier protein] + Malonyl-[acyl-carrier protein] <=> 3-Oxotetradecanoyl-[acp]. Dodecanoyl-[acyl-carrier protein] + Malonyl-[acyl-carrier protein] <=> 3-Oxotetradecanoyl-[acp] + CO2 + Acyl-carrier protein (R04726, EC 2.3.1.179). Catalysed by 3-oxoacyl-[acyl-carrier-protein] synthase II: AXF13_02840, AXF13_03855.
Step 22: 3-Oxotetradecanoyl-[acp] <=> (3R)-3-Hydroxytetradecanoyl-[acyl-carrier protein]. (3R)-3-Hydroxytetradecanoyl-[acyl-carrier protein] + NADP+ <=> 3-Oxotetradecanoyl-[acp] + NADPH + H+ (R04566, EC 1.1.1.100). Catalysed by 3-oxoacyl-[acyl-carrier protein] reductase: AXF13_01045, AXF13_03865, AXF13_13945.
Step 23: (3R)-3-Hydroxytetradecanoyl-[acyl-carrier protein] <=> trans-Tetradec-2-enoyl-[acp]. (3R)-3-Hydroxytetradecanoyl-[acyl-carrier protein] <=> trans-Tetradec-2-enoyl-[acp] + H2O (R04568, EC 4.2.1.59). Catalysed by 3-hydroxyacyl-[acyl-carrier-protein] dehydratase: AXF13_10215.
Step 24: trans-Tetradec-2-enoyl-[acp] <=> Tetradecanoyl-[acp]. Tetradecanoyl-[acp] + NAD+ <=> trans-Tetradec-2-enoyl-[acp] + NADH + H+ (R04966, EC 1.3.1.9). Catalysed by enoyl-[acyl-carrier protein] reductase I: AXF13_07730. Alternatively: Tetradecanoyl-[acp] + NADP+ <=> trans-Tetradec-2-enoyl-[acp] + NADPH + H+ (R04967, EC 1.3.1.10). Catalysed by enoyl-[acyl-carrier protein] reductase I: AXF13_07730.
Step 25: Tetradecanoyl-[acp] + Malonyl-[acyl-carrier protein] <=> 3-Oxohexadecanoyl-[acp]. Tetradecanoyl-[acp] + Malonyl-[acyl-carrier protein] <=> 3-Oxohexadecanoyl-[acp] + CO2 + Acyl-carrier protein (R04968, EC 2.3.1.179). Catalysed by 3-oxoacyl-[acyl-carrier-protein] synthase II: AXF13_02840, AXF13_03855.
Step 26: 3-Oxohexadecanoyl-[acp] <=> (3R)-3-Hydroxypalmitoyl-[acyl-carrier protein]. (3R)-3-Hydroxypalmitoyl-[acyl-carrier protein] + NADP+ <=> 3-Oxohexadecanoyl-[acp] + NADPH + H+ (R04543, EC 1.1.1.100). Catalysed by 3-oxoacyl-[acyl-carrier protein] reductase: AXF13_01045, AXF13_03865, AXF13_13945.
Step 27: (3R)-3-Hydroxypalmitoyl-[acyl-carrier protein] <=> trans-Hexadec-2-enoyl-[acp]. (3R)-3-Hydroxypalmitoyl-[acyl-carrier protein] <=> trans-Hexadec-2-enoyl-[acp] + H2O (R04544, EC 4.2.1.59). Catalysed by 3-hydroxyacyl-[acyl-carrier-protein] dehydratase: AXF13_10215.
Step 28: trans-Hexadec-2-enoyl-[acp] <=> Hexadecanoyl-[acp]. Hexadecanoyl-[acp] + NAD+ <=> trans-Hexadec-2-enoyl-[acp] + NADH + H+ (R04969, EC 1.3.1.9). Catalysed by enoyl-[acyl-carrier protein] reductase I: AXF13_07730. Alternatively: Hexadecanoyl-[acp] + NADP+ <=> trans-Hexadec-2-enoyl-[acp] + NADPH + H+ (R04970, EC 1.3.1.10). Catalysed by enoyl-[acyl-carrier protein] reductase I: AXF13_07730.

Reaction sequence 2:
Step 1: Pyruvate <=> (S)-2-Acetolactate. (S)-2-Acetolactate + CO2 <=> 2 Pyruvate (R00226, EC 2.2.1.6). Catalysed by acetolactate synthase I/II/III large subunit: AXF13_01640; acetolactate synthase I/III small subunit: AXF13_01645.
Step 2: (S)-2-Acetolactate <=> 3-Hydroxy-3-methyl-2-oxobutanoic acid (R05071, EC 1.1.1.86). Catalysed by ketol-acid reductoisomerase: AXF13_01650.
Step 3: 3-Hydroxy-3-methyl-2-oxobutanoic acid => (R)-2,3-Dihydroxy-3-methylbutanoate. (R)-2,3-Dihydroxy-3-methylbutanoate + NADP+ <=> 3-Hydroxy-3-methyl-2-oxobutanoic acid + NADPH + H+ (R04440, EC 1.1.1.86). Catalysed by ketol-acid reductoisomerase: AXF13_01650.
Alternative to steps 2-3: (S)-2-Acetolactate => (R)-2,3-Dihydroxy-3-methylbutanoate. (R)-2,3-Dihydroxy-3-methylbutanoate + NADP+ <=> (S)-2-Acetolactate + NADPH + H+ (R04439, EC 1.1.1.86). Catalysed by ketol-acid reductoisomerase: AXF13_01650.
Step 4: (R)-2,3-Dihydroxy-3-methylbutanoate <=> 3-Methyl-2-oxobutanoic acid. (R)-2,3-Dihydroxy-3-methylbutanoate <=> 3-Methyl-2-oxobutanoic acid + H2O (R04441, EC 4.2.1.9). Catalysed by dihydroxy-acid dehydratase: AXF13_14740.
Step 5: 3-Methyl-2-oxobutanoic acid <=> L-Valine. L-Valine + 2-Oxoglutarate <=> 3-Methyl-2-oxobutanoic acid + L-Glutamate (R01214, EC 2.6.1.42). Catalysed by branched-chain amino acid aminotransferase: AXF13_11265, AXF13_12755.
Step 6: New starting compound: 2-Oxobutanoate <=> (S)-2-Aceto-2-hydroxybutanoate. Pyruvate + 2-Oxobutanoate <=> (S)-2-Aceto-2-hydroxybutanoate + CO2 (R08648, EC 2.2.1.6). Catalysed by acetolactate synthase I/II/III large subunit: AXF13_01640; acetolactate synthase I/III small subunit: AXF13_01645.
Step 7: (S)-2-Aceto-2-hydroxybutanoate <=> (R)-3-Hydroxy-3-methyl-2-oxopentanoate (R05069, EC 1.1.1.86). Catalysed by ketol-acid reductoisomerase: AXF13_01650.
Step 8: (R)-3-Hydroxy-3-methyl-2-oxopentanoate => (R)-2,3-Dihydroxy-3-methylpentanoate. (R)-2,3-Dihydroxy-3-methylpentanoate + NADP+ <=> (R)-3-Hydroxy-3-methyl-2-oxopentanoate + NADPH + H+ (R05068, EC 1.1.1.86). Catalysed by ketol-acid reductoisomerase: AXF13_01650.
Step 9: (R)-2,3-Dihydroxy-3-methylpentanoate <=> (S)-3-Methyl-2-oxopentanoic acid. (R)-2,3-Dihydroxy-3-methylpentanoate <=> (S)-3-Methyl-2-oxopentanoic acid + H2O (R05070, EC 4.2.1.9). Catalysed by dihydroxy-acid dehydratase: AXF13_14740.
Step 10: (S)-3-Methyl-2-oxopentanoic acid <=> L-Isoleucine. L-Isoleucine + 2-Oxoglutarate <=> (S)-3-Methyl-2-oxopentanoic acid + L-Glutamate (R02199, EC 2.6.1.42). Catalysed by branched-chain amino acid aminotransferase: AXF13_11265, AXF13_12755.

Reaction sequence 3:
Step 1: alpha-D-Glucose <=> alpha-D-Glucose 6-phosphate. ATP + alpha-D-Glucose <=> ADP + alpha-D-Glucose 6-phosphate (R01786, EC 2.7.1.2). Catalysed by glucokinase: AXF13_04475.
Step 2: alpha-D-Glucose 6-phosphate <=> D-Fructose 6-phosphate (R13199, EC 5.3.1.9). Catalysed by glucose-6-phosphate isomerase: AXF13_02640.
Step 3: D-Fructose 6-phosphate <=> D-Fructose 1,6-bisphosphate. ATP + D-Fructose 6-phosphate <=> ADP + D-Fructose 1,6-bisphosphate (R00756, EC 2.7.1.11). Catalysed by 6-phosphofructokinase 1: AXF13_06240.
Step 4: D-Fructose 1,6-bisphosphate <=> Glycerone phosphate + D-Glyceraldehyde 3-phosphate (R01068, EC 4.1.2.13). Catalysed by fructose-bisphosphate aldolase, class II: AXF13_14410; fructose-bisphosphate aldolase / 2-amino-3,7-dideoxy-D-threo-hept-6-ulosonate synthase: AXF13_12000.
Step 5: Glycerone phosphate <=> D-Glyceraldehyde 3-phosphate. D-Glyceraldehyde 3-phosphate <=> Glycerone phosphate (R01015, EC 5.3.1.1). Catalysed by triosephosphate isomerase (TIM): AXF13_06410.
Step 6: D-Glyceraldehyde 3-phosphate <=> 3-Phospho-D-glyceroyl phosphate. D-Glyceraldehyde 3-phosphate + Orthophosphate + NAD+ <=> 3-Phospho-D-glyceroyl phosphate + NADH + H+ (R01061, EC 1.2.1.12). Catalysed by glyceraldehyde 3-phosphate dehydrogenase (phosphorylating): AXF13_14405, AXF13_14950.
Step 7: 3-Phospho-D-glyceroyl phosphate <=> 3-Phospho-D-glycerate. ATP + 3-Phospho-D-glycerate <=> ADP + 3-Phospho-D-glyceroyl phosphate (R01512, EC 2.7.2.3). Catalysed by phosphoglycerate kinase: AXF13_10900.
Step 8: 3-Phospho-D-glycerate <=> 2-Phospho-D-glycerate. 2-Phospho-D-glycerate <=> 3-Phospho-D-glycerate (R01518, EC 5.4.2.12). Catalysed by 2,3-bisphosphoglycerate-independent phosphoglycerate mutase: AXF13_02235.
Step 9: 2-Phospho-D-glycerate <=> Phosphoenolpyruvate. 2-Phospho-D-glycerate <=> Phosphoenolpyruvate + H2O (R00658, EC 4.2.1.11). Catalysed by enolase 1/2/3: AXF13_11540, eno (AXF13_15030), AXF13_15545.
Step 10: Phosphoenolpyruvate <=> Pyruvate. ATP + Pyruvate <=> ADP + Phosphoenolpyruvate (R00200, EC 2.7.1.40). Catalysed by pyruvate kinase: AXF13_07360.

Reaction sequence 4:
Step 1: D-Glyceraldehyde 3-phosphate + Pyruvate <=> 1-Deoxy-D-xylulose 5-phosphate. Pyruvate + D-Glyceraldehyde 3-phosphate <=> 1-Deoxy-D-xylulose 5-phosphate + CO2 (R05636, EC 2.2.1.7). Catalysed by 1-deoxy-D-xylulose-5-phosphate synthase: AXF13_05800.
Step 2: 1-Deoxy-D-xylulose 5-phosphate <=> 2-C-Methyl-D-erythritol 4-phosphate. 2-C-Methyl-D-erythritol 4-phosphate + NADP+ <=> 1-Deoxy-D-xylulose 5-phosphate + NADPH + H+ (R05688, EC 1.1.1.267). Catalysed by 1-deoxy-D-xylulose-5-phosphate reductoisomerase: AXF13_11790.
Step 3: 2-C-Methyl-D-erythritol 4-phosphate <=> 4-(Cytidine 5'-diphospho)-2-C-methyl-D-erythritol. 2-C-Methyl-D-erythritol 4-phosphate + CTP <=> 4-(Cytidine 5'-diphospho)-2-C-methyl-D-erythritol + Diphosphate (R05633, EC 2.7.7.60). Catalysed by 2-C-methyl-D-erythritol 4-phosphate cytidylyltransferase / 2-C-methyl-D-erythritol 2,4-cyclodiphosphate synthase: AXF13_05980.
Step 4: 4-(Cytidine 5'-diphospho)-2-C-methyl-D-erythritol <=> 2-Phospho-4-(cytidine 5'-diphospho)-2-C-methyl-D-erythritol. 4-(Cytidine 5'-diphospho)-2-C-methyl-D-erythritol + ATP <=> 2-Phospho-4-(cytidine 5'-diphospho)-2-C-methyl-D-erythritol + ADP (R05634, EC 2.7.1.148). Catalysed by 4-diphosphocytidyl-2-C-methyl-D-erythritol kinase: AXF13_05440.
Step 5: 2-Phospho-4-(cytidine 5'-diphospho)-2-C-methyl-D-erythritol <=> 2-C-Methyl-D-erythritol 2,4-cyclodiphosphate. 2-Phospho-4-(cytidine 5'-diphospho)-2-C-methyl-D-erythritol <=> 2-C-Methyl-D-erythritol 2,4-cyclodiphosphate + CMP (R05637, EC 4.6.1.12). Catalysed by 2-C-methyl-D-erythritol 4-phosphate cytidylyltransferase / 2-C-methyl-D-erythritol 2,4-cyclodiphosphate synthase: AXF13_05980.
Step 6: 2-C-Methyl-D-erythritol 2,4-cyclodiphosphate <=> 1-Hydroxy-2-methyl-2-butenyl 4-diphosphate. 2-C-Methyl-D-erythritol 2,4-cyclodiphosphate + 2 Reduced ferredoxin <=> 1-Hydroxy-2-methyl-2-butenyl 4-diphosphate + H2O + 2 Oxidized ferredoxin (R08689, EC 1.17.7.1). Catalysed by (E)-4-hydroxy-3-methylbut-2-enyl-diphosphate synthase: AXF13_05770. Alternatively: 1-Hydroxy-2-methyl-2-butenyl 4-diphosphate + H2O + Oxidized flavodoxin <=> 2-C-Methyl-D-erythritol 2,4-cyclodiphosphate + Reduced flavodoxin (R10859, EC 1.17.7.3). Catalysed by (E)-4-hydroxy-3-methylbut-2-enyl-diphosphate synthase: AXF13_05770.
Step 7: 1-Hydroxy-2-methyl-2-butenyl 4-diphosphate <=> Isopentenyl diphosphate. 1-Hydroxy-2-methyl-2-butenyl 4-diphosphate + 2 Reduced ferredoxin + 2 H+ <=> Isopentenyl diphosphate + 2 Oxidized ferredoxin + H2O (R05884, EC 1.17.7.4). Catalysed by 4-hydroxy-3-methylbut-2-en-1-yl diphosphate reductase: AXF13_00020.
Step 8: Isopentenyl diphosphate <=> Dimethylallyl diphosphate (R01123, EC 5.3.3.2). Catalysed by isopentenyl-diphosphate Delta-isomerase: AXF13_06420.

Reaction sequence 5:
Step 1: L-Aspartate <=> 4-Phospho-L-aspartate. ATP + L-Aspartate <=> ADP + 4-Phospho-L-aspartate (R00480, EC 2.7.2.4). Catalysed by aspartate kinase: AXF13_06065.
Step 2: 4-Phospho-L-aspartate <=> L-Aspartate 4-semialdehyde. L-Aspartate 4-semialdehyde + Orthophosphate + NADP+ <=> 4-Phospho-L-aspartate + NADPH + H+ (R02291, EC 1.2.1.11). Catalysed by aspartate-semialdehyde dehydrogenase: AXF13_12750.
Step 3: L-Aspartate 4-semialdehyde <=> (2S,4S)-4-Hydroxy-2,3,4,5-tetrahydrodipicolinate. L-Aspartate 4-semialdehyde + Pyruvate <=> (2S,4S)-4-Hydroxy-2,3,4,5-tetrahydrodipicolinate + H2O (R10147, EC 4.3.3.7). Catalysed by 4-hydroxy-tetrahydrodipicolinate synthase: AXF13_02290.
Step 4: (2S,4S)-4-Hydroxy-2,3,4,5-tetrahydrodipicolinate <=> 2,3,4,5-Tetrahydrodipicolinate. 2,3,4,5-Tetrahydrodipicolinate + NAD+ + H2O <=> (2S,4S)-4-Hydroxy-2,3,4,5-tetrahydrodipicolinate + NADH + H+ (R04198, EC 1.17.1.8). Catalysed by 4-hydroxy-tetrahydrodipicolinate reductase: AXF13_05570. Alternatively: 2,3,4,5-Tetrahydrodipicolinate + NADP+ + H2O <=> (2S,4S)-4-Hydroxy-2,3,4,5-tetrahydrodipicolinate + NADPH + H+ (R04199, EC 1.17.1.8). Catalysed by 4-hydroxy-tetrahydrodipicolinate reductase: AXF13_05570.
Step 5: 2,3,4,5-Tetrahydrodipicolinate <=> LL-2,6-Diaminoheptanedioate. LL-2,6-Diaminoheptanedioate + 2-Oxoglutarate <=> 2,3,4,5-Tetrahydrodipicolinate + L-Glutamate + H2O (R07613, EC 2.6.1.83). Catalysed by LL-diaminopimelate aminotransferase: AXF13_04210.
Step 6: LL-2,6-Diaminoheptanedioate <=> meso-2,6-Diaminoheptanedioate (R02735, EC 5.1.1.7). Catalysed by diaminopimelate epimerase: AXF13_04205.
Step 7: meso-2,6-Diaminoheptanedioate <=> L-Lysine. meso-2,6-Diaminoheptanedioate <=> L-Lysine + CO2 (R00451, EC 4.1.1.20). Catalysed by diaminopimelate decarboxylase: AXF13_05000.

Reaction sequence 6:
Step 1: Oxaloacetate + Acetyl-CoA <=> Citrate. Citrate + CoA <=> Acetyl-CoA + H2O + Oxaloacetate (R00351, EC 2.3.3.3). Catalysed by citrate (Re)-synthase: AXF13_13150.
Step 2: Citrate <=> Isocitrate. Citrate <=> cis-Aconitate + H2O (R01325, EC 4.2.1.3). Catalysed by aconitate hydratase: AXF13_13165. Then: Isocitrate <=> cis-Aconitate + H2O (R01900, EC 4.2.1.3). Catalysed by aconitate hydratase: AXF13_13165. Alternatively: Citrate <=> Isocitrate (R01324, EC 4.2.1.3). Catalysed by aconitate hydratase: AXF13_13165.
Step 3: Isocitrate <=> 2-Oxoglutarate. Isocitrate + NADP+ <=> Oxalosuccinate + NADPH + H+ (R01899, EC 1.1.1.42). Catalysed by isocitrate dehydrogenase: AXF13_13155. Then: Oxalosuccinate <=> 2-Oxoglutarate + CO2 (R00268, EC 1.1.1.42). Catalysed by isocitrate dehydrogenase: AXF13_13155. Alternatively: Isocitrate + NADP+ <=> 2-Oxoglutarate + CO2 + NADPH + H+ (R00267, EC 1.1.1.42). Catalysed by isocitrate dehydrogenase: AXF13_13155.

Reaction sequence 7:
Step 1: D-Fructose 6-phosphate <=> D-Glucosamine 6-phosphate. L-Glutamine + D-Fructose 6-phosphate <=> L-Glutamate + D-Glucosamine 6-phosphate (R00768, EC 2.6.1.16). Catalysed by glutamine---fructose-6-phosphate transaminase (isomerizing): AXF13_13520.
Step 2: D-Glucosamine 6-phosphate <=> alpha-D-Glucosamine 1-phosphate. alpha-D-Glucosamine 1-phosphate <=> D-Glucosamine 6-phosphate (R02060, EC 5.4.2.10). Catalysed by phosphoglucosamine mutase: glmM (AXF13_09525).
Step 3: alpha-D-Glucosamine 1-phosphate <=> N-Acetyl-alpha-D-glucosamine 1-phosphate. Acetyl-CoA + alpha-D-Glucosamine 1-phosphate <=> CoA + N-Acetyl-alpha-D-glucosamine 1-phosphate (R05332, EC 2.3.1.157). Catalysed by bifunctional UDP-N-acetylglucosamine pyrophosphorylase / glucosamine-1-phosphate N-acetyltransferase: glmU (AXF13_02395).
Step 4: N-Acetyl-alpha-D-glucosamine 1-phosphate <=> UDP-N-acetyl-alpha-D-glucosamine. UTP + N-Acetyl-alpha-D-glucosamine 1-phosphate <=> Diphosphate + UDP-N-acetyl-alpha-D-glucosamine (R00416, EC 2.7.7.23). Catalysed by bifunctional UDP-N-acetylglucosamine pyrophosphorylase / glucosamine-1-phosphate N-acetyltransferase: glmU.
Step 5: UDP-N-acetyl-alpha-D-glucosamine <=> UDP-N-acetyl-3-(1-carboxyvinyl)-D-glucosamine. Phosphoenolpyruvate + UDP-N-acetyl-alpha-D-glucosamine <=> UDP-N-acetyl-3-(1-carboxyvinyl)-D-glucosamine + Orthophosphate (R00660, EC 2.5.1.7). Catalysed by UDP-N-acetylglucosamine 1-carboxyvinyltransferase: AXF13_00800.
Step 6: UDP-N-acetyl-3-(1-carboxyvinyl)-D-glucosamine <=> UDP-N-acetylmuramate. UDP-N-acetylmuramate + NAD+ <=> UDP-N-acetyl-3-(1-carboxyvinyl)-D-glucosamine + NADH + H+ (R03191, EC 1.3.1.98). Catalysed by UDP-N-acetylmuramate dehydrogenase: AXF13_07300. Alternatively: UDP-N-acetylmuramate + NADP+ <=> UDP-N-acetyl-3-(1-carboxyvinyl)-D-glucosamine + NADPH + H+ (R03192, EC 1.3.1.98). Catalysed by UDP-N-acetylmuramate dehydrogenase: AXF13_07300.

Reaction sequence 8:
Step 1: Chorismate <=> Anthranilate. Chorismate + Ammonia <=> Anthranilate + Pyruvate + H2O (R00985, EC 4.1.3.27). Catalysed by anthranilate synthase component I: AXF13_05020; anthranilate synthase/phosphoribosyltransferase: AXF13_05025. Alternatively: Chorismate + L-Glutamine <=> Anthranilate + Pyruvate + L-Glutamate (R00986, EC 4.1.3.27). Catalysed by anthranilate synthase component I: AXF13_05020; anthranilate synthase/phosphoribosyltransferase: AXF13_05025.
Step 2: Anthranilate <=> N-(5-Phospho-D-ribosyl)anthranilate. N-(5-Phospho-D-ribosyl)anthranilate + Diphosphate <=> Anthranilate + 5-Phospho-alpha-D-ribose 1-diphosphate (R01073, EC 2.4.2.18). Catalysed by anthranilate synthase/phosphoribosyltransferase: AXF13_05025.
Step 3: N-(5-Phospho-D-ribosyl)anthranilate <=> 1-(2-Carboxyphenylamino)-1-deoxy-D-ribulose 5-phosphate (R03509, EC 5.3.1.24). Catalysed by phosphoribosylanthranilate isomerase: AXF13_05035.
Step 4: 1-(2-Carboxyphenylamino)-1-deoxy-D-ribulose 5-phosphate <=> Indoleglycerol phosphate. 1-(2-Carboxyphenylamino)-1-deoxy-D-ribulose 5-phosphate <=> Indoleglycerol phosphate + CO2 + H2O (R03508, EC 4.1.1.48). Catalysed by indole-3-glycerol phosphate synthase: AXF13_05030.
Step 5: Indoleglycerol phosphate <=> L-Tryptophan. L-Serine + Indoleglycerol phosphate <=> L-Tryptophan + D-Glyceraldehyde 3-phosphate + H2O (R02722, EC 4.2.1.20). Catalysed by tryptophan synthase alpha chain: AXF13_05045; tryptophan synthase beta chain: AXF13_05040, AXF13_10670.

Reaction sequence 9:
Step 1: Chorismate <=> 3-[(1-Carboxyvinyl)oxy]benzoate. Chorismate <=> 3-[(1-Carboxyvinyl)oxy]benzoate + H2O (R10666, EC 4.2.1.151). Catalysed by chorismate dehydratase: AXF13_03240.
Step 2: 3-[(1-Carboxyvinyl)oxy]benzoate <=> 6-Amino-6-deoxyfutalosine. S-Adenosyl-L-methionine + 3-[(1-Carboxyvinyl)oxy]benzoate + H2O <=> 6-Amino-6-deoxyfutalosine + L-Methionine + HCO3- (R10667, EC 2.5.1.120). Catalysed by aminodeoxyfutalosine synthase: AXF13_03250.
Step 3: 6-Amino-6-deoxyfutalosine <=> Futalosine. 6-Amino-6-deoxyfutalosine + H2O <=> Futalosine + Ammonia (R10695, EC 3.5.4.40). Catalysed by aminodeoxyfutalosine deaminase: AXF13_15555.
Step 4: Futalosine <=> Dehypoxanthine futalosine. Futalosine + H2O <=> Dehypoxanthine futalosine + Hypoxanthine (R08587, EC 3.2.2.26). Catalysed by futalosine hydrolase: AXF13_00485.
Step 5: Dehypoxanthine futalosine <=> Cyclic dehypoxanthine futalosine. Dehypoxanthine futalosine + S-Adenosyl-L-methionine <=> Cyclic dehypoxanthine futalosine + 5'-Deoxyadenosine + L-Methionine (R08588, EC 1.21.98.1). Catalysed by cyclic dehypoxanthinyl futalosine synthase: AXF13_03245.
Step 6: Cyclic dehypoxanthine futalosine <=> 1,4-Dihydroxy-6-naphthoate. Cyclic dehypoxanthine futalosine <=> 1,4-Dihydroxy-6-naphthoate + Glycerone (R08589, EC 4.1.99.29). Catalysed by 5,8-dihydroxy-2-naphthoate synthase: AXF13_03255.

Reaction sequence 10:
Step 1: L-Glutamate <=> N-Acetyl-L-glutamate. Acetyl-CoA + L-Glutamate <=> CoA + N-Acetyl-L-glutamate (R00259, EC 2.3.1.1). Catalysed by amino-acid N-acetyltransferase: AXF13_05490, AXF13_09075; glutamate N-acetyltransferase / amino-acid N-acetyltransferase: AXF13_00185.
Step 2: N-Acetyl-L-glutamate <=> N-Acetyl-L-glutamate 5-phosphate. ATP + N-Acetyl-L-glutamate <=> ADP + N-Acetyl-L-glutamate 5-phosphate (R02649, EC 2.7.2.8). Catalysed by acetylglutamate kinase: AXF13_12420.
Step 3: N-Acetyl-L-glutamate 5-phosphate <=> N-Acetyl-L-glutamate 5-semialdehyde. N-Acetyl-L-glutamate 5-semialdehyde + Orthophosphate + NADP+ <=> N-Acetyl-L-glutamate 5-phosphate + NADPH + H+ (R03443, EC 1.2.1.38). Catalysed by N-acetyl-gamma-glutamyl-phosphate reductase: argC (AXF13_08815).
Step 4: N-Acetyl-L-glutamate 5-semialdehyde <=> N-Acetylornithine. N-Acetylornithine + 2-Oxoglutarate <=> N-Acetyl-L-glutamate 5-semialdehyde + L-Glutamate (R02283, EC 2.6.1.11). Catalysed by acetylornithine/N-succinyldiaminopimelate aminotransferase: AXF13_11000.
Step 5: N-Acetylornithine <=> L-Ornithine. N-Acetylornithine + L-Glutamate <=> L-Ornithine + N-Acetyl-L-glutamate (R02282, EC 2.3.1.35). Catalysed by glutamate N-acetyltransferase / amino-acid N-acetyltransferase: AXF13_00185.

Reaction sequence 11:
Step 1: IMP <=> Xanthosine 5'-phosphate. IMP + NAD+ + H2O <=> Xanthosine 5'-phosphate + NADH + H+ (R01130, EC 1.1.1.205). Catalysed by IMP dehydrogenase: AXF13_09845.
Step 2: Xanthosine 5'-phosphate <=> GMP. ATP + Xanthosine 5'-phosphate + Ammonia <=> AMP + Diphosphate + GMP (R01230, EC 6.3.5.2). Catalysed by GMP synthase (glutamine-hydrolysing): guaA (AXF13_09850). Alternatively: ATP + Xanthosine 5'-phosphate + L-Glutamine + H2O <=> AMP + Diphosphate + GMP + L-Glutamate (R01231, EC 6.3.5.2). Catalysed by GMP synthase (glutamine-hydrolysing): guaA.
Step 3: GMP <=> GDP. ATP + GMP <=> ADP + GDP (R00332, EC 2.7.4.8). Catalysed by guanylate kinase: AXF13_03950.
Step 4: GDP <=> GTP. ATP + GDP <=> ADP + GTP (R00330, EC 2.7.4.6). Catalysed by nucleoside-diphosphate kinase: AXF13_03020.

Reaction sequence 12:
Step 1: UMP <=> UDP. ATP + UMP <=> ADP + UDP (R00158, EC 2.7.4.22). Catalysed by uridylate kinase: AXF13_11770.
Step 2: UDP <=> UTP. ATP + UDP <=> ADP + UTP (R00156, EC 2.7.4.6). Catalysed by nucleoside-diphosphate kinase: AXF13_03020.
Step 3: UTP <=> CTP. ATP + UTP + Ammonia <=> ADP + Orthophosphate + CTP (R00571, EC 6.3.4.2). Catalysed by CTP synthase: pyrG (AXF13_06005). Alternatively: ATP + UTP + L-Glutamine + H2O <=> ADP + Orthophosphate + CTP + L-Glutamate (R00573, EC 6.3.4.2). Catalysed by CTP synthase: pyrG.
Step 4: CTP <=> CDP. ATP + CDP <=> ADP + CTP (R00570, EC 2.7.4.6). Catalysed by nucleoside-diphosphate kinase: AXF13_03020.

Reaction sequence 13:
Step 1: Sedoheptulose 7-phosphate <=> D-glycero-beta-D-manno-Heptose 7-phosphate (R05645, EC 5.3.1.28). Catalysed by D-sedoheptulose 7-phosphate isomerase: AXF13_06555, AXF13_13995.
Step 2: D-glycero-beta-D-manno-Heptose 7-phosphate <=> D-glycero-beta-D-manno-Heptose 1,7-bisphosphate. ATP + D-glycero-beta-D-manno-Heptose 7-phosphate <=> ADP + D-glycero-beta-D-manno-Heptose 1,7-bisphosphate (R05646, EC 2.7.1.167). Catalysed by D-beta-D-heptose 7-phosphate kinase / D-beta-D-heptose 1-phosphate adenosyltransferase: AXF13_04470.
Step 3: D-glycero-beta-D-manno-Heptose 1,7-bisphosphate <=> D-glycero-beta-D-manno-Heptose 1-phosphate. D-glycero-beta-D-manno-Heptose 1,7-bisphosphate + H2O <=> D-glycero-beta-D-manno-Heptose 1-phosphate + Orthophosphate (R05647, EC 3.1.3.82). Catalysed by D-glycero-D-manno-heptose 1,7-bisphosphate phosphatase: AXF13_00830.
Step 4: D-glycero-beta-D-manno-Heptose 1-phosphate <=> ADP-D-glycero-beta-D-manno-heptose. ATP + D-glycero-beta-D-manno-Heptose 1-phosphate <=> Diphosphate + ADP-D-glycero-beta-D-manno-heptose (R05644, EC 2.7.7.70). Catalysed by D-beta-D-heptose 7-phosphate kinase / D-beta-D-heptose 1-phosphate adenosyltransferase: AXF13_04470.
Step 5: ADP-D-glycero-beta-D-manno-heptose <=> ADP-L-glycero-beta-D-manno-heptose (R05176, EC 5.1.3.20). Catalysed by ADP-L-glycero-D-manno-heptose 6-epimerase: AXF13_01265.

Reaction sequence 14:
Step 1: L-Aspartate <=> Iminoaspartate. L-Aspartate + Oxygen <=> Iminoaspartate + Hydrogen peroxide (R00481, EC 1.4.3.16). Catalysed by L-aspartate oxidase: AXF13_08785.
Step 2: Iminoaspartate <=> Quinolinate. Quinolinate + 2 H2O + Orthophosphate <=> Iminoaspartate + Glycerone phosphate (R04292, EC 2.5.1.72). Catalysed by quinolinate synthase: AXF13_08780.
Step 3: Quinolinate <=> Nicotinate D-ribonucleotide. Nicotinate D-ribonucleotide + Diphosphate + CO2 <=> Quinolinate + 5-Phospho-alpha-D-ribose 1-diphosphate (R03348, EC 2.4.2.19). Catalysed by nicotinate-nucleotide pyrophosphorylase (carboxylating): AXF13_08775.
Step 4: Nicotinate D-ribonucleotide <=> Deamino-NAD+. ATP + Nicotinate D-ribonucleotide <=> Diphosphate + Deamino-NAD+ (R03005, EC 2.7.7.18). Catalysed by nicotinate-nucleotide adenylyltransferase: AXF13_00945.

This pathway is Metabolic pathways - Desulfovibrio fairfieldensis.
KEGG pathway dfi01100
Class: Pathway map
